De Novo Triacylglycerol Biosynthesis TG(i-15:0/18:0/18:3(9Z,12Z,15Z)) (SMP0085651, PW086670)

Organism: Caenorhabditis elegans
Category: Metabolic

Reactions:
1. NADH + Dihydroxyacetone phosphate + Hydrogen Ion => NAD + Glycerol 3-phosphate; enzyme: Glycerol-3-phosphate dehydrogenase [NAD(+)], cytoplasmic (gpdh-2)
2. Isopentadecanoyl-CoA + Glycerol 3-phosphate => Coenzyme A + LPA(i-15:0/0:0); enzyme: Probable glycerol-3-phosphate acyltransferase, mitochondrial (acl-6)
3. Transport: LPA(i-15:0/0:0) [Mitochondrial Outer Membrane] => LPA(i-15:0/0:0) [Endoplasmic Reticulum Membrane]
4. LPA(i-15:0/0:0) + Stearoyl-CoA => Coenzyme A + PA(i-15:0/18:0); enzyme: Putative 1-acyl-sn-glycerol-3-phosphate acyltransferase acl-1 (acl-1)
5. PA(i-15:0/18:0) + Water => DG(i-15:0/18:0/0:0) + Phosphate; enzyme: LiPIN (Mammalian lipodystrophy associated) homolog (lpin-1)
6. alpha-Linolenoyl-CoA + DG(i-15:0/18:0/0:0) => Coenzyme A + TG(i-15:0/18:0/18:3(9Z,12Z,15Z)); enzyme: O-acyltransferase (mboa-2)

Linked pathways:
Glycolysis via Dihydroxyacetone phosphate

Proteins:
Probable glycerol-3-phosphate dehydrogenase 2 (gpdh-2, P34517); O-acyltransferase (mboa-2, Q9NCE1); LiPIN (Mammalian lipodystrophy associated) homolog (lpin-1, Q9XXT5); Putative 1-acyl-sn-glycerol-3-phosphate acyltransferase acl-1 (acl-1, Q93841); Probable glycerol-3-phosphate acyltransferase, mitochondrial (acl-6, Q22949)

Metabolites:
Coenzyme A; DG(i-15:0/18:0/0:0); Dihydroxyacetone phosphate; Glycerol 3-phosphate; Hydrogen Ion; Isopentadecanoyl-CoA; LPA(i-15:0/0:0); NAD; NADH; PA(i-15:0/18:0); Phosphate; Stearoyl-CoA; TG(i-15:0/18:0/18:3(9Z,12Z,15Z)); Water; alpha-Linolenoyl-CoA

Description:
A triglyceride (TG, triacylglycerol, TAG, or triacylglyceride) is an ester derived from glycerol and three fatty acids. Triglycerides are the main constituents of body fat in humans and other animals, as well as vegetable fat (Wikipedia). De novo biosynthesis of triglycerides is also known as the phosphatidic acid pathway. All membrane-localized enzymes are coloured dark green in the image. First, dihydroxyacetone phosphate (or glycerone phosphate) from glycolysis is used by the cytoplasmic enzyme glycerol-3-phosphate dehydrogenase [NAD(+)] to synthesize sn-glycerol 3-phosphate. Second, the mitochondrial outer membrane enzyme glycerol-3-phosphate acyltransferase esterifies an acyl-group to the sn-1 position of sn-glycerol 3-phosphate to form 1-acyl-sn-glycerol 3-phosphate (lysophosphatidic acid or LPA). The next three steps are localized to the endoplasmic reticulum membrane. The enzyme 1-acyl-sn-glycerol-3-phosphate acyltransferase converts LPA into phosphatidic acid (1,2-diacyl-sn-glycerol 3-phosphate) by esterifying an acyl-group to the sn-2 position of the glycerol backbone. Next, phosphatidate phosphatase catalyzes the conversion of phosphatidic acid into diacylglycerol. Last, the enzyme diacylglycerol O-acyltransferase synthesizes triacylglycerol from diacylglycerol and a fatty acyl-CoA.